Pathway: Biosynthesis of secondary metabolites - Taylorella equigenitalis 14/56 (part 2 of 2)
KEGG pathway teg01110
Organism: Taylorella equigenitalis 14/56 (Prokaryotes > Bacteria > Betaproteobacteria > Taylorella)
Derived from the reference map by orthology, which does not show that the pathway is active here.

## Further reactions
- trans,trans-Farnesyl diphosphate <=> di-trans,poly-cis-Undecaprenyl diphosphate. trans,trans-Farnesyl diphosphate + 8 Isopentenyl diphosphate <=> di-trans,poly-cis-Undecaprenyl diphosphate + 8 Diphosphate (R06447, EC 2.5.1.31). Catalysed by undecaprenyl diphosphate synthase: uppS (KUK_0636).
- trans,trans-Farnesyl diphosphate <=> all-trans-Octaprenyl diphosphate. trans,trans-Farnesyl diphosphate + 5 Isopentenyl diphosphate <=> all-trans-Octaprenyl diphosphate + 5 Diphosphate (R09248, EC 2.5.1.90). Catalysed by octaprenyl-diphosphate synthase: ispB (KUK_1454).
- Acyl-carrier protein + Malonyl-CoA <=> Malonyl-[acyl-carrier protein]. Malonyl-CoA + Acyl-carrier protein <=> CoA + Malonyl-[acyl-carrier protein] (R01626, EC 2.3.1.39). Catalysed by [acyl-carrier-protein] S-malonyltransferase: fabD (KUK_0056).
- Acetyl-CoA <=> Malonyl-CoA. ATP + Acetyl-CoA + HCO3- <=> ADP + Orthophosphate + Malonyl-CoA (R00742, EC 6.4.1.2). Catalysed by acetyl-CoA carboxylase, biotin carboxylase subunit: fabG (KUK_0276); acetyl-CoA carboxylase carboxyl transferase subunit alpha: accA (KUK_0467); acetyl-CoA carboxylase carboxyl transferase subunit beta: accD (KUK_0066); acetyl-CoA carboxylase biotin carboxyl carrier protein: fabE (KUK_0275).
- Acetaldehyde <=> Acetate. Acetaldehyde + NAD+ + H2O <=> Acetate + NADH + H+ (R00710, EC 1.2.1.3). Catalysed by alcohol / (R,R)-butanediol / aldehyde dehydrogenase: adh (KUK_0981).
- Acetate <=> Acetyl-CoA. ATP + Acetate + CoA <=> AMP + Diphosphate + Acetyl-CoA (R00235, EC 6.2.1.1). Catalysed by acetyl-CoA synthetase: KUK_0449.
- Malonyl-CoA <=> Dodecanoyl-[acyl-carrier protein]. Malonyl-CoA + Acetyl-CoA <=> Dodecanoyl-[acyl-carrier protein] (R11671). Catalysed by 3-oxoacyl-[acyl-carrier protein] reductase: fabG (KUK_0055); enoyl-[acyl-carrier protein] reductase I: envM (KUK_0961); [acyl-carrier-protein] S-malonyltransferase: fabD.
- Pyruvate <=> Phosphoenolpyruvate. ATP + Pyruvate + H2O <=> AMP + Phosphoenolpyruvate + Orthophosphate (R00199, EC 2.7.9.2). Catalysed by pyruvate, water dikinase: pps (KUK_0650).
- Pyruvate <=> Acetyl-CoA. Pyruvate + CoA + NAD+ <=> Acetyl-CoA + CO2 + NADH + H+ (R00209, EC 1.2.1.104). Catalysed by pyruvate dehydrogenase E1 component: aceE (KUK_0619); dihydrolipoyl dehydrogenase: odhL, lpdA; pyruvate dehydrogenase E2 component (dihydrolipoyllysine-residue acetyltransferase): aceF (KUK_0620).
- 4-Coumarate <=> 4-Hydroxystyrene. 4-Coumarate <=> 4-Hydroxystyrene + CO2 (R02952, EC 4.1.1.102). Catalysed by flavin prenyltransferase: KUK_1244.
- L-Tyrosine <=> 3-(4-Hydroxyphenyl)pyruvate. L-Tyrosine + 2-Oxoglutarate <=> 3-(4-Hydroxyphenyl)pyruvate + L-Glutamate (R00734, EC 2.6.1.57). Catalysed by aromatic-amino-acid transaminase: tyrB.
- Dimethylallyl diphosphate <=> tRNA containing 6-isopentenyladenosine. Dimethylallyl diphosphate + tRNA adenine <=> Diphosphate + tRNA containing 6-isopentenyladenosine (R01122, EC 2.5.1.75). Catalysed by tRNA dimethylallyltransferase: miaA (KUK_1355).
- Dimethylallyl diphosphate <=> 1-Hydroxy-2-methyl-2-butenyl 4-diphosphate. Dimethylallyl diphosphate + 2 Oxidized ferredoxin + H2O <=> 1-Hydroxy-2-methyl-2-butenyl 4-diphosphate + 2 Reduced ferredoxin + 2 H+ (R08210, EC 1.17.7.4). Catalysed by 4-hydroxy-3-methylbut-2-en-1-yl diphosphate reductase: ispH.
- 2-Oxoglutarate <=> Succinyl-CoA. 2-Oxoglutarate + CoA + NAD+ <=> Succinyl-CoA + CO2 + NADH + H+ (R08549, EC 1.2.1.105). Catalysed by 2-oxoglutarate dehydrogenase E1 component: sucA (KUK_0570); dihydrolipoyl dehydrogenase: odhL, lpdA; 2-oxoglutarate dehydrogenase E2 component (dihydrolipoamide succinyltransferase): KUK_0571.
- N-Acetyl-L-glutamate <=> N-Acetyl-L-glutamate 5-phosphate. ATP + N-Acetyl-L-glutamate <=> ADP + N-Acetyl-L-glutamate 5-phosphate (R02649, EC 2.7.2.8). Catalysed by acetylglutamate kinase: KUK_0910.
- Uroporphyrinogen I <=> Coproporphyrinogen I. Uroporphyrinogen I <=> Coproporphyrinogen I + 4 CO2 (R04972, EC 4.1.1.37). Catalysed by uroporphyrinogen decarboxylase: UroD.
- Heme <=> Biliverdin-IX-delta. Heme + 3 Reduced acceptor + 3 Oxygen <=> Biliverdin-IX-delta + CO + Fe2+ + 3 Acceptor + 3 H2O (R11816, EC 1.14.99.58). Catalysed by heme oxygenase (biliverdin-IX-beta and delta-forming): KUK_1492.
- 3-Phospho-D-glycerate <=> 3-Phospho-D-glyceroyl phosphate. ATP + 3-Phospho-D-glycerate <=> ADP + 3-Phospho-D-glyceroyl phosphate (R01512, EC 2.7.2.3). Catalysed by phosphoglycerate kinase: pgk (KUK_0332).
- 3-Phospho-D-glycerate <=> 3-Phosphonooxypyruvate. 3-Phospho-D-glycerate + NAD+ <=> 3-Phosphonooxypyruvate + NADH + H+ (R01513, EC 1.1.1.95). Catalysed by D-3-phosphoglycerate dehydrogenase / 2-oxoglutarate reductase: serA (KUK_0916).
- L-Serine <=> Pyruvate. L-Serine <=> Pyruvate + Ammonia (R00220, EC 4.3.1.19). Catalysed by threonine dehydratase: ilvA (KUK_1221).
- L-Serine <=> O-Phospho-L-serine. O-Phospho-L-serine + H2O <=> L-Serine + Orthophosphate (R00582, EC 3.1.3.3). Catalysed by phosphoserine phosphatase: serB (KUK_0094).
- O-Phospho-L-serine <=> 3-Phosphonooxypyruvate. O-Phospho-L-serine + 2-Oxoglutarate <=> 3-Phosphonooxypyruvate + L-Glutamate (R04173, EC 2.6.1.52). Catalysed by phosphoserine aminotransferase: serC (KUK_0427).
- 2-(2'-Methylthio)ethylmalic acid <=> 3-(2'-Methylthio)ethylmalic acid (R08620, EC 4.2.1.170). Catalysed by 3-isopropylmalate/(R)-2-methylmalate dehydratase large subunit: leuC2.
- L-Homocysteine <=> L-Methionine. 5-Methyltetrahydropteroyltri-L-glutamate + L-Homocysteine <=> Tetrahydropteroyltri-L-glutamate + L-Methionine (R04405, EC 2.1.1.14). Catalysed by 5-methyltetrahydropteroyltriglutamate--homocysteine methyltransferase: KUK_0941.
- 2-Phospho-D-glycerate <=> Phosphoenolpyruvate. 2-Phospho-D-glycerate <=> Phosphoenolpyruvate + H2O (R00658, EC 4.2.1.11). Catalysed by enolase 1/2/3: eno (KUK_1406).
- 2-Phospho-D-glycerate <=> 3-Phospho-D-glycerate (R01518, EC 5.4.2.11). Catalysed by 2,3-bisphosphoglycerate-dependent phosphoglycerate mutase: gpmA (KUK_1131).
- Ammonia <=> L-Glutamine. L-Glutamine + H2O <=> L-Glutamate + Ammonia (R00256, EC 6.3.5.5). Catalysed by carbamoyl-phosphate synthase large subunit: carB; carbamoyl-phosphate synthase small subunit: carA.
- L-Proline <=> (S)-1-Pyrroline-5-carboxylate. L-Proline + NAD+ <=> (S)-1-Pyrroline-5-carboxylate + NADH + H+ (R01248, EC 1.5.1.2). Catalysed by pyrroline-5-carboxylate reductase: proC (KUK_0609).
- L-Proline <=> (S)-1-Pyrroline-5-carboxylate. L-Proline + NADP+ <=> (S)-1-Pyrroline-5-carboxylate + NADPH + H+ (R01251, EC 1.5.1.2). Catalysed by pyrroline-5-carboxylate reductase: proC.
- L-Proline <=> (S)-1-Pyrroline-5-carboxylate. L-Proline + Quinone <=> (S)-1-Pyrroline-5-carboxylate + Hydroquinone (R01253, EC 1.5.5.2). Catalysed by RHH-type transcriptional regulator, proline utilization regulon repressor / proline dehydrogenase / delta 1-pyrroline-5-carboxylate dehydrogenase: KUK_0846.
- Phosphatidate <=> CDP-diacylglycerol. CTP + Phosphatidate <=> Diphosphate + CDP-diacylglycerol (R01799, EC 2.7.7.41). Catalysed by phosphatidate cytidylyltransferase: cdsA (KUK_0637).
- Phosphatidate <=> 1-Acyl-sn-glycerol 3-phosphate. Phosphatidate + CoA <=> 1-Acyl-sn-glycerol 3-phosphate + Acyl-CoA (R02241, EC 2.3.1.51). Catalysed by 1-acyl-sn-glycerol-3-phosphate acyltransferase: plsC (KUK_0360).
- 1,2-Diacyl-sn-glycerol <=> Phosphatidate. ATP + 1,2-Diacyl-sn-glycerol <=> ADP + Phosphatidate (R02240, EC 2.7.1.107). Catalysed by diacylglycerol kinase (ATP): KUK_1177.
- ADP <=> ATP. ATP + NDP <=> ADP + Nucleoside triphosphate (R00331, EC 2.7.4.6). Catalysed by nucleoside-diphosphate kinase: ndk (KUK_1254).
- N-Acetyl-L-glutamate 5-semialdehyde <=> N-Acetyl-L-glutamate 5-phosphate. N-Acetyl-L-glutamate 5-semialdehyde + Orthophosphate + NADP+ <=> N-Acetyl-L-glutamate 5-phosphate + NADPH + H+ (R03443, EC 1.2.1.38). Catalysed by N-acetyl-gamma-glutamyl-phosphate reductase: KUK_0912.
- S-Adenosylmethioninamine + Putrescine <=> Spermidine. S-Adenosylmethioninamine + Putrescine <=> 5'-Methylthioadenosine + Spermidine (R01920, EC 2.5.1.16). Catalysed by spermidine synthase: KUK_0668.
- L-Ornithine <=> L-Proline. L-Ornithine <=> L-Proline + Ammonia (R00671, EC 4.3.1.12). Catalysed by ornithine cyclodeaminase: arcB (KUK_0627).
- sn-Glycerol 3-phosphate <=> Glycerone phosphate. sn-Glycerol 3-phosphate + NAD+ <=> Glycerone phosphate + NADH + H+ (R00842, EC 1.1.1.94). Catalysed by glycerol-3-phosphate dehydrogenase (NAD(P)+): gpsA (KUK_1128).
- sn-Glycerol 3-phosphate <=> Glycerone phosphate. sn-Glycerol 3-phosphate + NADP+ <=> Glycerone phosphate + NADPH + H+ (R00844, EC 1.1.1.94). Catalysed by glycerol-3-phosphate dehydrogenase (NAD(P)+): gpsA.
- sn-Glycerol 3-phosphate <=> 1-Acyl-sn-glycerol 3-phosphate. Acyl phosphate + sn-Glycerol 3-phosphate <=> 1-Acyl-sn-glycerol 3-phosphate + Orthophosphate (R12241, EC 2.3.1.275). Catalysed by acyl phosphate:glycerol-3-phosphate acyltransferase: plsY (KUK_1273).
- D-Ribulose 5-phosphate <=> D-Xylulose 5-phosphate (R01529, EC 5.1.3.1). Catalysed by ribulose-phosphate 3-epimerase: cbbeP (KUK_1203).
- 2-Polyprenyl-6-methoxy-1,4-benzoquinone <=> 2-Polyprenyl-3-methyl-6-methoxy-1,4-benzoquinone. 2-Polyprenyl-6-methoxy-1,4-benzoquinone + S-Adenosyl-L-methionine <=> 2-Polyprenyl-3-methyl-6-methoxy-1,4-benzoquinone + S-Adenosyl-L-homocysteine (R08774). Catalysed by demethylmenaquinone methyltransferase / 2-methoxy-6-polyprenyl-1,4-benzoquinol methylase: ubiE.
- D-Fructose 1,6-bisphosphate <=> Glycerone phosphate + D-Glyceraldehyde 3-phosphate (R01068, EC 4.1.2.13). Catalysed by fructose-bisphosphate aldolase, class II: fba (KUK_0334).
- D-Glyceraldehyde 3-phosphate <=> Glycerone phosphate (R01015, EC 5.3.1.1). Catalysed by triosephosphate isomerase (TIM): tpi (KUK_0116).
- D-Glyceraldehyde 3-phosphate <=> 3-Phospho-D-glyceroyl phosphate. D-Glyceraldehyde 3-phosphate + Orthophosphate + NAD+ <=> 3-Phospho-D-glyceroyl phosphate + NADH + H+ (R01061, EC 1.2.1.12). Catalysed by glyceraldehyde 3-phosphate dehydrogenase (phosphorylating): gap (KUK_0331).
- D-Glyceraldehyde 3-phosphate + D-Fructose 6-phosphate <=> D-Erythrose 4-phosphate + D-Xylulose 5-phosphate. D-Fructose 6-phosphate + D-Glyceraldehyde 3-phosphate <=> D-Erythrose 4-phosphate + D-Xylulose 5-phosphate (R01067, EC 2.2.1.1). Catalysed by transketolase: tktA (KUK_0330).
- D-Glyceraldehyde 3-phosphate + Sedoheptulose 7-phosphate <=> D-Xylulose 5-phosphate + D-Ribose 5-phosphate. Sedoheptulose 7-phosphate + D-Glyceraldehyde 3-phosphate <=> D-Ribose 5-phosphate + D-Xylulose 5-phosphate (R01641, EC 2.2.1.1). Catalysed by transketolase: tktA.
- D-Ribose 5-phosphate <=> 5-Phospho-alpha-D-ribose 1-diphosphate. ATP + D-Ribose 5-phosphate <=> AMP + 5-Phospho-alpha-D-ribose 1-diphosphate (R01049, EC 2.7.6.1). Catalysed by ribose-phosphate pyrophosphokinase: prs (KUK_0928).
- D-Ribose 5-phosphate <=> D-Ribulose 5-phosphate (R01056, EC 5.3.1.6). Catalysed by ribose 5-phosphate isomerase A: rpiA (KUK_0996).
- D-Fructose 6-phosphate <=> D-Fructose 1,6-bisphosphate. D-Fructose 1,6-bisphosphate + H2O <=> D-Fructose 6-phosphate + Orthophosphate (R00762, EC 3.1.3.11). Catalysed by fructose-1,6-bisphosphatase I: fbp (KUK_0018).
- L-2-Aminoadipate <=> 2-Oxoadipate. L-2-Aminoadipate + 2-Oxoglutarate <=> 2-Oxoadipate + L-Glutamate (R01939, EC 2.6.1.39). Catalysed by 2-aminoadipate transaminase: KUK_0482.
- 2-Oxoadipate <=> Glutaryl-CoA. 2-Oxoadipate + CoA + NAD+ <=> Glutaryl-CoA + CO2 + NADH + H+ (R01933, EC 1.2.1.-). Catalysed by dihydrolipoyl dehydrogenase: odhL, lpdA; 2-oxoglutarate dehydrogenase E2 component (dihydrolipoamide succinyltransferase): KUK_0571.
- L-Arginine <=> Urea + L-Ornithine. L-Arginine + H2O <=> L-Ornithine + Urea (R00551, EC 3.5.3.1). Catalysed by arginase: KUK_0915.
- L-Arginine <=> Agmatine. L-Arginine <=> Agmatine + CO2 (R00566, EC 4.1.1.19). Catalysed by arginine decarboxylase: KUK_0744.
- Prephenate <=> 3-(4-Hydroxyphenyl)pyruvate. Prephenate + NAD+ <=> 3-(4-Hydroxyphenyl)pyruvate + CO2 + NADH + H+ (R01728, EC 1.3.1.12). Catalysed by prephenate dehydrogenase: tyrA (KUK_0429).
- Isocitrate <=> Oxalosuccinate. Isocitrate + NADP+ <=> Oxalosuccinate + NADPH + H+ (R01899, EC 1.1.1.42). Catalysed by isocitrate dehydrogenase: icd (KUK_0129).
- Oxalosuccinate <=> 2-Oxoglutarate. Oxalosuccinate <=> 2-Oxoglutarate + CO2 (R00268, EC 1.1.1.42). Catalysed by isocitrate dehydrogenase: icd.
- (S)-Malate <=> Fumarate. (S)-Malate <=> Fumarate + H2O (R01082, EC 4.2.1.2). Catalysed by fumarate hydratase, class I: fumA (KUK_0125).
- D-Glucose 1-phosphate <=> alpha-D-Glucose 6-phosphate (R00959, EC 5.4.2.2). Catalysed by phosphomannomutase / phosphoglucomutase: KUK_0934.
- alpha-D-Glucose 6-phosphate <=> beta-D-Glucose 6-phosphate (R02739, EC 5.3.1.9). Catalysed by glucose-6-phosphate isomerase: pgi (KUK_1349).
- alpha-D-Glucose 6-phosphate <=> beta-D-Fructose 6-phosphate (R02740, EC 5.3.1.9). Catalysed by glucose-6-phosphate isomerase: pgi.
- alpha-D-Glucose 6-phosphate <=> D-Fructose 6-phosphate (R13199, EC 5.3.1.9). Catalysed by glucose-6-phosphate isomerase: pgi.
- D-Glucose 1-phosphate <=> D-Glucose 6-phosphate (R08639, EC 5.4.2.2). Catalysed by phosphomannomutase / phosphoglucomutase: KUK_0934.
- D-Glucose 6-phosphate <=> D-Fructose 6-phosphate (R00771, EC 5.3.1.9). Catalysed by glucose-6-phosphate isomerase: pgi.
- 1D-myo-Inositol 3-phosphate <=> myo-Inositol. 1D-myo-Inositol 3-phosphate + H2O <=> myo-Inositol + Orthophosphate (R01187, EC 3.1.3.25). Catalysed by myo-inositol-1(or 4)-monophosphatase: ssyA (KUK_0461).
- L-Homoserine <=> O-Succinyl-L-homoserine. Succinyl-CoA + L-Homoserine <=> CoA + O-Succinyl-L-homoserine (R01777, EC 2.3.1.46). Catalysed by homoserine O-acetyltransferase/O-succinyltransferase: metX (KUK_1433).
- Succinate <=> Succinyl-CoA. ATP + Succinate + CoA <=> ADP + Orthophosphate + Succinyl-CoA (R00405, EC 6.2.1.5). Catalysed by succinyl-CoA synthetase alpha subunit: sucD (KUK_1263); succinyl-CoA synthetase beta subunit: sucCD (KUK_1264).
- Succinate <=> Fumarate. Quinone + Succinate <=> Hydroquinone + Fumarate (R02164, EC 1.3.5.1). Catalysed by succinate dehydrogenase flavoprotein subunit: sdhA (KUK_1303); succinate dehydrogenase iron-sulfur subunit: sdhB (KUK_1302); succinate dehydrogenase cytochrome b subunit: sdhC (KUK_1305); succinate dehydrogenase membrane anchor subunit: sdhD (KUK_1304).
- Succinate <=> Succinyl-CoA. Succinyl-CoA + Acetate <=> Acetyl-CoA + Succinate (R10343, EC 2.8.3.18). Catalysed by succinyl-CoA:acetate CoA-transferase: KUK_1431.
- L-Threonine <=> 2-Oxobutanoate. L-Threonine <=> 2-Oxobutanoate + Ammonia (R00996, EC 4.3.1.19). Catalysed by threonine dehydratase: ilvA.
- Fe-coproporphyrin III <=> Coproporphyrin III. Fe-coproporphyrin III + 2 H+ <=> Coproporphyrin III + Fe2+ (R11329, EC 4.99.1.9). Catalysed by protoporphyrin/coproporphyrin ferrochelatase: hemH.
- Aminofructose 6-phosphate <=> Iminoerythrose 4-phosphate. Aminofructose 6-phosphate + D-Ribose 5-phosphate <=> Iminoerythrose 4-phosphate + Sedoheptulose 7-phosphate (R06590, EC 2.2.1.1). Catalysed by transketolase: tktA.
- AMP <=> ADP. ATP + AMP <=> 2 ADP (R00127, EC 2.7.4.3). Catalysed by adenylate kinase: adk (KUK_0602).
- IMP <=> 1-(5'-Phosphoribosyl)-5-formamido-4-imidazolecarboxamide. IMP + H2O <=> 1-(5'-Phosphoribosyl)-5-formamido-4-imidazolecarboxamide (R01127, EC 3.5.4.10). Catalysed by phosphoribosylaminoimidazolecarboxamide formyltransferase / IMP cyclohydrolase: purH (KUK_1335).
- IMP <=> Xanthosine 5'-phosphate. IMP + NAD+ + H2O <=> Xanthosine 5'-phosphate + NADH + H+ (R01130, EC 1.1.1.205). Catalysed by IMP dehydrogenase: guaB (KUK_0544).
- Xanthosine 5'-phosphate <=> Xanthosine. Xanthosine 5'-phosphate + H2O <=> Xanthosine + Orthophosphate (R02719, EC 3.1.3.5). Catalysed by 5'/3'-nucleotidase: surE (KUK_1272).
- L-Asparagine <=> L-Aspartate. L-Asparagine + H2O <=> L-Aspartate + Ammonia (R00485, EC 3.5.1.1). Catalysed by L-asparaginase: KUK_1232; L-asparaginase / beta-aspartyl-peptidase: KUK_0302.
- L-Asparagine <=> L-Aspartate. ATP + L-Aspartate + L-Glutamine + H2O <=> AMP + Diphosphate + L-Asparagine + L-Glutamate (R00578, EC 6.3.5.4). Catalysed by asparagine synthase (glutamine-hydrolysing): KUK_0138.
- Ethanol <=> Acetaldehyde. Ethanol + NAD+ <=> Acetaldehyde + NADH + H+ (R00754, EC 1.1.1.1). Catalysed by alcohol / (R,R)-butanediol / aldehyde dehydrogenase: adh.
- 5-Phosphoribosylamine <=> 5-Phospho-alpha-D-ribose 1-diphosphate. 5-Phosphoribosylamine + Diphosphate + L-Glutamate <=> L-Glutamine + 5-Phospho-alpha-D-ribose 1-diphosphate + H2O (R01072, EC 2.4.2.14). Catalysed by amidophosphoribosyltransferase: purF (KUK_0626).
- Butanoyl-CoA <=> Crotonoyl-CoA. Butanoyl-CoA + FAD <=> FADH2 + Crotonoyl-CoA (R01175, EC 1.3.8.7). Catalysed by acyl-CoA dehydrogenase: acd12 (KUK_0906).
- Apo-[acyl-carrier protein] <=> Acyl-carrier protein. CoA + Apo-[acyl-carrier protein] <=> Adenosine 3',5'-bisphosphate + Acyl-carrier protein (R01625, EC 2.7.8.7). Catalysed by holo-[acyl-carrier protein] synthase: acpS (KUK_0401).
- N-Acetylornithine <=> N-Acetyl-L-glutamate 5-semialdehyde. N-Acetylornithine + 2-Oxoglutarate <=> N-Acetyl-L-glutamate 5-semialdehyde + L-Glutamate (R02283, EC 2.6.1.11). Catalysed by acetylornithine/N-succinyldiaminopimelate aminotransferase: argD (KUK_0911).
- (R,R)-Butane-2,3-diol <=> (R)-Acetoin. (R,R)-Butane-2,3-diol + NAD+ <=> (R)-Acetoin + NADH + H+ (R02946, EC 1.1.1.4). Catalysed by alcohol / (R,R)-butanediol / aldehyde dehydrogenase: adh.
- (S)-2-Methylbutanoyl-CoA <=> 2-Methylbut-2-enoyl-CoA. (S)-2-Methylbutanoyl-CoA + Acceptor <=> 2-Methylbut-2-enoyl-CoA + Reduced acceptor (R03172, EC 1.3.8.7). Catalysed by acyl-CoA dehydrogenase: acd12.
- 5-Phosphoribosylamine <=> 5'-Phosphoribosylglycinamide. ATP + 5-Phosphoribosylamine + Glycine <=> ADP + Orthophosphate + 5'-Phosphoribosylglycinamide (R04144, EC 6.3.4.13). Catalysed by phosphoribosylamine---glycine ligase: purD (KUK_0021).
- 5'-Phosphoribosylglycinamide <=> 5'-Phosphoribosyl-N-formylglycinamide. 10-Formyltetrahydrofolate + 5'-Phosphoribosylglycinamide <=> Tetrahydrofolate + 5'-Phosphoribosyl-N-formylglycinamide (R04325, EC 2.1.2.2). Catalysed by phosphoribosylglycinamide formyltransferase 1: purN (KUK_1509).
- 5'-Phosphoribosyl-N-formylglycinamide <=> 2-(Formamido)-N1-(5'-phosphoribosyl)acetamidine. ATP + 5'-Phosphoribosyl-N-formylglycinamide + L-Glutamine + H2O <=> ADP + Orthophosphate + 2-(Formamido)-N1-(5'-phosphoribosyl)acetamidine + L-Glutamate (R04463, EC 6.3.5.3). Catalysed by phosphoribosylformylglycinamidine synthase: KUK_0543.
- 2-(Formamido)-N1-(5'-phosphoribosyl)acetamidine <=> Aminoimidazole ribotide. ATP + 2-(Formamido)-N1-(5'-phosphoribosyl)acetamidine <=> ADP + Orthophosphate + Aminoimidazole ribotide (R04208, EC 6.3.3.1). Catalysed by phosphoribosylformylglycinamidine cyclo-ligase: purM (KUK_1354).
- Aminoimidazole ribotide <=> 5-Carboxyamino-1-(5-phospho-D-ribosyl)imidazole. ATP + Aminoimidazole ribotide + HCO3- <=> ADP + Orthophosphate + 5-Carboxyamino-1-(5-phospho-D-ribosyl)imidazole (R07404, EC 6.3.4.18). Catalysed by 5-(carboxyamino)imidazole ribonucleotide synthase: purK (KUK_0337).
- 5-Carboxyamino-1-(5-phospho-D-ribosyl)imidazole <=> 1-(5-Phospho-D-ribosyl)-5-amino-4-imidazolecarboxylate (R07405, EC 5.4.99.18). Catalysed by 5-(carboxyamino)imidazole ribonucleotide mutase: purE (KUK_0336).
- 1-(5-Phospho-D-ribosyl)-5-amino-4-imidazolecarboxylate <=> 1-(5'-Phosphoribosyl)-5-amino-4-(N-succinocarboxamide)-imidazole. ATP + 1-(5-Phospho-D-ribosyl)-5-amino-4-imidazolecarboxylate + L-Aspartate <=> ADP + Orthophosphate + 1-(5'-Phosphoribosyl)-5-amino-4-(N-succinocarboxamide)-imidazole (R04591, EC 6.3.2.6). Catalysed by phosphoribosylaminoimidazole-succinocarboxamide synthase: purC (KUK_0335).
- 1-(5'-Phosphoribosyl)-5-amino-4-(N-succinocarboxamide)-imidazole <=> 1-(5'-Phosphoribosyl)-5-amino-4-imidazolecarboxamide. 1-(5'-Phosphoribosyl)-5-amino-4-(N-succinocarboxamide)-imidazole <=> Fumarate + 1-(5'-Phosphoribosyl)-5-amino-4-imidazolecarboxamide (R04559, EC 4.3.2.2). Catalysed by adenylosuccinate lyase: purB (KUK_0014).
- 1-(5'-Phosphoribosyl)-5-amino-4-imidazolecarboxamide <=> 1-(5'-Phosphoribosyl)-5-formamido-4-imidazolecarboxamide. 10-Formyltetrahydrofolate + 1-(5'-Phosphoribosyl)-5-amino-4-imidazolecarboxamide <=> Tetrahydrofolate + 1-(5'-Phosphoribosyl)-5-formamido-4-imidazolecarboxamide (R04560, EC 2.1.2.3). Catalysed by phosphoribosylaminoimidazolecarboxamide formyltransferase / IMP cyclohydrolase: purH.
- 2-Octaprenyl-6-methoxy-1,4-benzoquinone <=> 2-Octaprenyl-3-methyl-6-methoxy-1,4-benzoquinone. 2-Octaprenyl-6-methoxy-1,4-benzoquinone + S-Adenosyl-L-methionine <=> 2-Octaprenyl-3-methyl-6-methoxy-1,4-benzoquinone + S-Adenosyl-L-homocysteine (R04990). Catalysed by demethylmenaquinone methyltransferase / 2-methoxy-6-polyprenyl-1,4-benzoquinol methylase: ubiE.
- 2-Octaprenyl-3-methyl-5-hydroxy-6-methoxy-1,4-benzoquinone <=> Ubiquinone-8. 2-Octaprenyl-3-methyl-5-hydroxy-6-methoxy-1,4-benzoquinone + S-Adenosyl-L-methionine <=> Ubiquinone-8 + S-Adenosyl-L-homocysteine (R05614, EC 2.1.1.64). Catalysed by 2-polyprenyl-6-hydroxyphenyl methylase / 3-demethylubiquinone-9 3-methyltransferase: ubiG.
- Ethanol <=> Acetaldehyde. Ethanol + Ubiquinone <=> Acetaldehyde + Ubiquinol (R09479, EC 1.1.5.5). Catalysed by alcohol dehydrogenase (quinone), cytochrome c subunit: adhB (KUK_0751).
- UDP-glucose <=> D-Glucose 1-phosphate. UTP + D-Glucose 1-phosphate <=> Diphosphate + UDP-glucose (R00289, EC 2.7.7.9). Catalysed by UTP--glucose-1-phosphate uridylyltransferase: gtaB (KUK_1350).
- Prephytoene diphosphate <=> all-trans-Phytoene + Diphosphate (R07270, EC 2.5.1.32). Catalysed by 15-cis-phytoene synthase: KUK_1003.
- Enzyme N6-(dihydrolipoyl)lysine + NAD+ <=> Enzyme N6-(lipoyl)lysine + NADH + H+ (R07618, EC 1.8.1.4). Catalysed by dihydrolipoyl dehydrogenase: odhL, lpdA.

## Other genes on the map
- plsX (KUK_0058): putative fatty acid/phospholipid synthesis protein [K03621; EC 2.3.1.274]

## Modules complete in this genome
- Cysteine biosynthesis, serine => cysteine (M00021)
- Phenylalanine biosynthesis, chorismate => phenylpyruvate => phenylalanine (M00024)
- Threonine biosynthesis, aspartate => homoserine => threonine (M00018)
- Heme biosynthesis, plants and bacteria, glutamate => heme (M00121)
- Leucine biosynthesis, 2-oxoisovalerate => 2-oxoisocaproate (M00432)

## Related pathways
- Glycolysis / Gluconeogenesis; Citrate cycle (TCA cycle); Pentose phosphate pathway; Mycolic acid biosynthesis; Ubiquinone and other terpenoid-quinone biosynthesis; Arginine biosynthesis; Purine metabolism; Alanine, aspartate and glutamate metabolism; Glycine, serine and threonine metabolism; Monobactam biosynthesis; Cysteine and methionine metabolism; Valine, leucine and isoleucine degradation; Valine, leucine and isoleucine biosynthesis; Lysine biosynthesis; Histidine metabolism; Tryptophan metabolism; Phenylalanine, tyrosine and tryptophan biosynthesis; Novobiocin biosynthesis; Cyanoamino acid metabolism; Starch and sucrose metabolism; Streptomycin biosynthesis; Polyketide sugar unit biosynthesis; Glycerophospholipid metabolism; Glyoxylate and dicarboxylate metabolism; Butanoate metabolism; Riboflavin metabolism; Pantothenate and CoA biosynthesis; Porphyrin metabolism; Terpenoid backbone biosynthesis; Carotenoid biosynthesis
